Path2Models BMID000000142565: Alanine, aspartate and glutamate metabolism
Organism: Stanieria cyanosphaera (strain ATCC 29371 / PCC 7437)
28 reactions and 23 genes.
The model assigns no subsystems; reactions are grouped by the KEGG pathway of their KEGG reaction, so a group may be only a fragment of its pathway. Arrows are two-way because the pipeline did not curate directions.

- H2O + L-glutamine zwitterion + 5-phosphoribosyl diphosphate ⇌ diphosphate(3-) + 5-phosphonato-D-ribosylaminium(1-) + L-glutamate in the intracellular. 5-phosphoribosylamine:diphosphate phospho-alpha-D-ribosyltransferase (glutamate-amidating) (EC 2.4.2.14), encoded by Sta7437_3147. KEGG R01072.
- H2O + 2 ATP + L-glutamine zwitterion + bicarbonate ⇌ 2 H(+) + carbamoyl phosphate(2-) + 2 ADP + L-glutamate + phosphate in the intracellular. hydrogen-carbonate:L-glutamine amido-ligase (ADP-forming, carbamate-phosphorylating) (EC 6.3.5.5), encoded by Sta7437_0326 or Sta7437_2258. KEGG R00575.
- H(+) + N-carbamoyl-L-aspartate(2-) + phosphate ⇌ carbamoyl phosphate(2-) + L-aspartate(1-) in the intracellular. carbamoyl-phosphate:L-aspartate carbamoyltransferase (EC 2.1.3.2), encoded by Sta7437_2303. KEGG R01397.
- H(+) + IMP(2-) + L-aspartate(1-) + GTP ⇌ 2 H(+) + GDP(2-) + N(6)-(1,2-dicarboxylatoethyl)-AMP(4-) + phosphate in the intracellular. IMP:L-aspartate ligase (GDP-forming) (EC 6.3.4.4), encoded by Sta7437_3544. KEGG R01135.
- AMP + fumarate(2-) ⇌ N(6)-(1,2-dicarboxylatoethyl)-AMP(4-) in the intracellular. N6-(1,2-dicarboxyethyl)AMP AMP-lyase (fumarate-forming) (EC 4.3.2.2), encoded by Sta7437_0292. KEGG R01083.
- H2O + ATP + L-glutamine zwitterion + L-aspartate(1-) ⇌ H(+) + diphosphate(3-) + AMP + L-asparagine zwitterion + L-glutamate in the intracellular. L-aspartate:L-glutamine amido-ligase (AMP-forming) (EC 6.3.5.4), encoded by Sta7437_0772 or Sta7437_3069 or Sta7437_3923 or Sta7437_2251. KEGG R00578.
- NH4(+) + L-aspartate(1-) ⇌ L-asparagine zwitterion + H2O in the intracellular. L-Asparagine amidohydrolase (EC 3.5.1.1, 3.5.1.38, 3.5.5.4), encoded by Sta7437_3069 or Sta7437_3923 or Sta7437_0772. KEGG R00485.
- H(+) + diphosphate(3-) + AMP + L-asparagine zwitterion ⇌ NH4(+) + ATP + L-aspartate(1-) in the intracellular. L-aspartate:ammonia ligase (AMP-forming) (EC 6.3.1.1, 6.3.5.4), encoded by Sta7437_0772 or Sta7437_3069 or Sta7437_3923. KEGG R00483.
- H2O + dioxygen + L-aspartate(1-) ⇌ NH4(+) + hydrogen peroxide + oxaloacetate in the intracellular. L-Aspartic acid:oxygen oxidoreductase (deaminating) (EC 1.4.3.15, 1.4.3.16, 1.4.3.2), encoded by Sta7437_1899. KEGG R00357.
- NH4(+) + fumarate(2-) ⇌ L-aspartate(1-) in the intracellular. L-Aspartate ammonia-lyase (EC 3.5.1.38, 4.3.1.1), encoded by Sta7437_0244. KEGG R00490.
- oxaloacetate + L-glutamate ⇌ 2-oxoglutarate + L-aspartate(1-) in the intracellular. L-Aspartate:2-oxoglutarate aminotransferase (EC 2.6.1.1), encoded by Sta7437_1727. KEGG R00355.
- H(+) + 2-oxoglutarate + L-glutamine zwitterion + NADPH ⇌ NADP(+) + 2 L-glutamate in the intracellular. L-Glutamate:NADP+ oxidoreductase (transaminating) (EC 1.4.1.13), encoded by Sta7437_2251 or Sta7437_1727 or Sta7437_3733 or Sta7437_0772. KEGG R00114.
- H(+) + NADH(2-) + 2-oxoglutarate + L-glutamine zwitterion ⇌ NAD(+) + 2 L-glutamate in the intracellular. L-glutamate:NAD+ oxidoreductase (transaminating) (EC 1.4.1.14), encoded by Sta7437_2251 or Sta7437_1727 or Sta7437_3733 or Sta7437_0772. KEGG R00093.
- H2O + NADP(+) + L-glutamate ⇌ H(+) + NH4(+) + 2-oxoglutarate + NADPH in the intracellular. L-Glutamate:NADP+ oxidoreductase (deaminating) (EC 1.4.1.13, 1.4.1.2, 1.4.1.3, 1.4.1.4), encoded by Sta7437_3733 or Sta7437_1727 or Sta7437_2251. KEGG R00248.
- H2O + NAD(+) + L-glutamate ⇌ H(+) + NADH(2-) + NH4(+) + 2-oxoglutarate in the intracellular. L-glutamate:NAD+ oxidoreductase (deaminating) (EC 1.4.1.2, 1.4.1.3, 1.4.1.4), encoded by Sta7437_3733 or Sta7437_1727 or Sta7437_2251. KEGG R00243.
- pyruvate + L-glutamate ⇌ 2-oxoglutarate + L-alanine zwitterion in the intracellular. L-Alanine:2-oxoglutarate aminotransferase (EC 2.6.1.2), encoded by Sta7437_1915 or Sta7437_3030. KEGG R00258.
- pyruvate + glycine ⇌ L-alanine zwitterion + glyoxylate in the intracellular. L-Alanine:glyoxylate aminotransferase (EC 2.6.1.44), encoded by Sta7437_3030 or Sta7437_1915. KEGG R00369.
- H2O + L-alanine zwitterion + NAD(+) ⇌ H(+) + NADH(2-) + NH4(+) + pyruvate in the intracellular. L-Alanine:NAD+ oxidoreductase (deaminating) (EC 1.4.1.1), encoded by Sta7437_1915 or Sta7437_3030. KEGG R00396.
- 2 H(+) + NADH(2-) + succinate(2-) ⇌ 4-oxobutanoate + H2O + NAD(+) in the intracellular. Succinate-semialdehyde:NAD+ oxidoreductase (EC 1.2.1.16, 1.2.1.24), encoded by Sta7437_0490. KEGG R00713.
- 2 H2O + (S)-1-pyrroline-5-carboxylate + NAD(+) ⇌ H(+) + NADH(2-) + L-glutamate in the intracellular. (S)-1-pyrroline-5-carboxylate:NAD+ oxidoreductase (EC 1.5.1.-, 1.5.1.12), encoded by Sta7437_2545. KEGG R00707.
- H(+) + L-glutamine zwitterion + ADP + phosphate ⇌ NH4(+) + ATP + L-glutamate in the intracellular. L-Glutamate:ammonia ligase (ADP-forming) (EC 6.3.1.2), encoded by Sta7437_1933 or Sta7437_2160. KEGG R00253.
- H2O + L-glutamine zwitterion ⇌ NH4(+) + L-glutamate in the intracellular. L-Glutamine amidohydrolase (EC 1.4.1.13, 1.4.7.1, 3.5.1.2, 3.5.1.38, 4.3.3.6, 6.3.5.4, 6.3.5.5), encoded by Sta7437_2160 or Sta7437_1933. KEGG R00256.
- 2 H2O + (S)-1-pyrroline-5-carboxylate + NADP(+) ⇌ H(+) + NADPH + L-glutamate in the intracellular. (S)-1-pyrroline-5-carboxylate:NADP+ oxidoreductase (EC 1.5.1.12), encoded by Sta7437_2545. KEGG R00708.
- L-glutamine zwitterion + beta-D-fructofuranose 6-phosphate(2-) ⇌ 2-ammonio-2-deoxy-D-glucopyranose 6-phosphate(1-) + L-glutamate in the intracellular. L-glutamine:D-fructose-6-phosphate isomerase (deaminating) (EC 2.6.1.16), encoded by Sta7437_2641. KEGG R00768.
- 2 H(+) + succinate(2-) + NADPH ⇌ 4-oxobutanoate + H2O + NADP(+) in the intracellular. Succinate-semialdehyde:NADP+ oxidoreductase (EC 1.2.1.16, 1.2.1.79), encoded by Sta7437_0490. KEGG R00714.
- pyruvate + L-aspartate(1-) ⇌ L-alanine zwitterion + oxaloacetate in the intracellular. L-alanine:oxaloacetate aminotransferase (EC 2.6.1.12), encoded by Sta7437_1915 or Sta7437_3030. KEGG R00400.
- H(+) + diphosphate(3-) + AMP + (N(omega)-L-arginino)succinate(1-) ⇌ L-citrulline zwitterion + ATP + L-aspartate(1-) in the intracellular. L-Citrulline:L-aspartate ligase (AMP-forming) (EC 6.3.4.5), encoded by Sta7437_4331. KEGG R01954.
- L-argininium(1+) + fumarate(2-) ⇌ (N(omega)-L-arginino)succinate(1-) in the intracellular. 2-(Nomega-L-arginino)succinate arginine-lyase (fumarate-forming) (EC 4.3.2.1), encoded by Sta7437_2323. KEGG R01086.